One subsystem of Model Exported from COBRA Toolbox (emilpaulitz/PCM), a genome-scale metabolic model of an organism or community that the file does not name: 7 reactions and 2 genes.

- L-Tryptophan [chloroplast] → Melatonin biosynthesis ex-/import constraint [chloroplast] + L-Tryptophan [cytosol]. transport of tryptophan, no gene assigned.
- Melatonin biosynthesis ex-/import constraint [chloroplast] + Serotonin [cytosol] → Serotonin [chloroplast]. transport of serotonin, no gene assigned.
- [FA0705] CoA 2:0 [Acetyl coenzyme A] + Serotonin → CoA + N-Acetylserotonin in the chloroplast. acetyl-CoA:aralkylamine N-acetyltransferase (EC 2.3.1.87), encoded by At1g26220 or At1g32070. Imported from aragem model, gpr from Uniprot
- N-Acetylserotonin [chloroplast] → Melatonin precursor export pseudo metabolite [chloroplast] + N-Acetylserotonin [cytosol]. transport of N-Acetylserotonin, no gene assigned.
- Melatonin biosynthesis ex-/import constraint [chloroplast] + 5-Methoxytryptamine [cytosol] → 5-Methoxytryptamine [chloroplast]. transport of 5-methoxytryptamine, no gene assigned.
- [FA0705] CoA 2:0 [Acetyl coenzyme A] + 5-Methoxytryptamine → CoA + Melatonin in the chloroplast. SNAT reaction producing melatonin, encoded by At1g32070.
- Melatonin [chloroplast] → Melatonin precursor export pseudo metabolite [chloroplast] + Melatonin [cytosol]. transport of melatonin, no gene assigned.

Genes: At1g26220, At1g32070

Subsystem: MetaCyc:serotonin and melatonin biosynthesis II